One subsystem of KBase model GCF_000009345.1, a genome-scale metabolic model of Yersinia enterocolitica subsp. enterocolitica 8081: 18 reactions and 4 genes.
The model file names no subsystems; reactions are grouped by the subsystem or pathway that their identifiers have in BiGG, VMH, KEGG or MetaCyc, so a group may be only a fragment of its pathway.

reaction | equation | compartment | EC | gene rule | PMID
(S)-3-Hydroxyhexadecanoyl-CoA:NAD+ oxidoreductase | NAD + (S)-3-Hydroxyhexadecanoyl-CoA <-> NADH + H+ + 3-Oxopalmitoyl-CoA | cytosol | 1.1.1.211, 1.1.1.35 | YE0268 and YE1277 | -
myristoyl-CoA:acetylCoA C-myristoyltransferase | Acetyl-CoA + Myristoyl-CoA <-> CoA + 3-Oxopalmitoyl-CoA | cytosol | 2.3.1.155, 2.3.1.16 | YE1276 and YE0267 | -
Hexanoyl-CoA:acetyl-CoA C-acyltransferase | Acetyl-CoA + Hexanoyl-CoA <-> CoA + 3-Oxooctanoyl-CoA | cytosol | 2.3.1.16 | YE1276 and YE0267 | -
(S)-Hydroxyoctanoyl-CoA:NAD+ oxidoreductase | NAD + (S)-Hydroxyoctanoyl-CoA <-> NADH + H+ + 3-Oxooctanoyl-CoA | cytosol | 1.1.1.211, 1.1.1.35 | YE0268 and YE1277 | -
(S)-Hydroxydecanoyl-CoA hydro-lyase | (S)-Hydroxydecanoyl-CoA <-> H2O + (2E)-Decenoyl-CoA | cytosol | 4.2.1.17, 4.2.1.74 | YE0268 and YE1277 | -
(S)-3-Hydroxydodecanoyl-CoA hydro-lyase | (S)-3-Hydroxydodecanoyl-CoA <-> H2O + (2E)-Dodecenoyl-CoA | cytosol | 4.2.1.17, 4.2.1.74 | YE0268 and YE1277 | -
(S)-3-Hydroxytetradecanoyl-CoA:NAD+ oxidoreductase | NAD + (S)-3-Hydroxytetradecanoyl-CoA <-> NADH + H+ + 3-Oxotetradecanoyl-CoA | cytosol | 1.1.1.211, 1.1.1.35 | YE0268 and YE1277 | -
Lauroyl-CoA:acetyl-CoA C-acyltransferase | Acetyl-CoA + Lauroyl-CoA <-> CoA + 3-Oxotetradecanoyl-CoA | cytosol | 2.3.1.16 | YE1276 and YE0267 | -
(S)-3-Hydroxyhexadecanoyl-CoA hydro-lyase | (S)-3-Hydroxyhexadecanoyl-CoA <-> H2O + (2E)-Hexadecenoyl-CoA | cytosol | 4.2.1.17, 4.2.1.74 | YE0268 and YE1277 | -
(S)-Hydroxydecanoyl-CoA:NAD+ oxidoreductase | NAD + (S)-Hydroxydecanoyl-CoA <-> NADH + H+ + 3-Oxodecanoyl-CoA | cytosol | 1.1.1.211, 1.1.1.35 | YE0268 and YE1277 | -
Octanoyl-CoA:acetyl-CoA C-acyltransferase | Acetyl-CoA + Octanoyl-CoA <-> CoA + 3-Oxodecanoyl-CoA | cytosol | 2.3.1.16 | YE1276 and YE0267 | -
(S)-Hydroxyoctanoyl-CoA hydro-lyase | (S)-Hydroxyoctanoyl-CoA <-> H2O + (2E)-Octenoyl-CoA | cytosol | 4.2.1.17, 4.2.1.74 | YE0268 and YE1277 | -
Decanoyl-CoA:acetyl-CoA C-acyltransferase | Acetyl-CoA + Decanoyl-CoA <-> CoA + 3-Oxododecanoyl-CoA | cytosol | 2.3.1.16 | YE1276 and YE0267 | -
(S)-3-Hydroxydodecanoyl-CoA:NAD+ oxidoreductase | NAD + (S)-3-Hydroxydodecanoyl-CoA <-> NADH + H+ + 3-Oxododecanoyl-CoA | cytosol | 1.1.1.211, 1.1.1.35 | YE0268 and YE1277 | -
(S)-Hydroxyhexanoyl-CoA:NAD+ oxidoreductase | NAD + (S)-Hydroxyhexanoyl-CoA <-> NADH + H+ + 3-Oxohexanoyl-CoA | cytosol | 1.1.1.211, 1.1.1.35 | YE0268 and YE1277 | -
butanoyl-CoA:acetyl-CoA C-butanoyltransferase | Acetyl-CoA + Butyryl-CoA <-> CoA + 3-Oxohexanoyl-CoA | cytosol | 2.3.1.16, 2.3.1.9 | (YE1276 and YE0267) or (YE1276 and YE0267) | -
(S)-3-Hydroxytetradecanoyl-CoA hydro-lyase | (S)-3-Hydroxytetradecanoyl-CoA <-> H2O + (2E)-Tetradecenoyl-CoA | cytosol | 4.2.1.17, 4.2.1.74 | YE0268 and YE1277 | -
(S)-Hydroxyhexanoyl-CoA hydro-lyase | (S)-Hydroxyhexanoyl-CoA -> H2O + (2E)-Hexenoyl-CoA | cytosol | 4.2.1.-, 4.2.1.17, 4.2.1.74 | - | -

Subsystem: Fatty acid elongation